Galactose metabolism in an organism that the file does not name
Subsystem of ecMouseGEM_batch (ecModels, model), a genome-scale metabolic model of an organism that the file does not name. It holds 65 reactions and 27 genes.

1. MA-R08764, EC 3.2.1.108
   H2O + lactose → galactose + glucose  (lysosome)
   Genes: Lct

2. (arm)
   H2O + sucrose → pmet_MA-R04303  (extracellular)
   Genes: Gaa or Ganc or Mgam or Sis

3. (No1)
   1.3889e-06 prot_P70699 [cytosol] + pmet_MA-R04303 [extracellular] → fructose [extracellular] + glucose [extracellular]
   Genes: Gaa

4. (No1)
   3-keto-beta-D-galactose [extracellular] + glucose [extracellular] + 0.027778 prot_P23780 [cytosol] + 0.027778 prot_Q8VC60 [cytosol] → 3-ketolactose [extracellular] + H2O [extracellular]
   Genes: Glb1 and Glb1l

5. (reversible), EC 1.1.99.13
   3-ketolactose + H+ + NADH → lactose + NAD+  (extracellular)

6. MA-R04831, EC 1.1.99.13
   lactose + NAD+ → 3-ketolactose + H+ + NADH  (extracellular)

7. (reversible) (No1)
   3-ketolactose [extracellular] + H2O [extracellular] + 0.027778 prot_P23780 [cytosol] + 0.027778 prot_Q8VC60 [cytosol] → 3-keto-beta-D-galactose [extracellular] + glucose [extracellular]
   Genes: Glb1 and Glb1l

8. (No1)
   H2O [extracellular] + lactose [extracellular] + 0.027778 prot_P23780 [cytosol] + 0.027778 prot_Q8VC60 [cytosol] → galactose [extracellular] + glucose [extracellular]
   Genes: Glb1 and Glb1l

9. (No2)
   1.3889e-06 prot_Q8BVW0 [cytosol] + pmet_MA-R04303 [extracellular] → fructose [extracellular] + glucose [extracellular]
   Genes: Ganc

10. (No3)
   pmet_MA-R04303 [extracellular] + 1.3889e-06 prot_P31240 [cytosol] → fructose [extracellular] + glucose [extracellular]
   Genes: Sis

11. (arm)
   galactosylglycerol + H2O → pmet_MA-R04416  (extracellular)
   Genes: Gla or Glb1 or Rpl36al

12. (No1)
   pmet_MA-R04416 [extracellular] + 1.3889e-06 prot_P51569 [cytosol] → galactose [extracellular] + glycerol [extracellular]
   Genes: Gla

13. (No2)
   0.027778 prot_P23780 [cytosol] + pmet_MA-R04416 [extracellular] → galactose [extracellular] + glycerol [extracellular]
   Genes: Glb1

14. (arm)
   glucose + UDP-galactose → pmet_MA-R07674  (Golgi apparatus)
   Genes: B4galt1 or B4galt2 or Lalba

15. (No1)
   pmet_MA-R07674 [Golgi apparatus] + 5.4616e-08 prot_P15535 [cytosol] → H+ [Golgi apparatus] + lactose [Golgi apparatus] + UDP [Golgi apparatus]
   Genes: B4galt1

16. (No2)
   pmet_MA-R07674 [Golgi apparatus] + 5.4616e-08 prot_Q9Z2Y2 [cytosol] → H+ [Golgi apparatus] + lactose [Golgi apparatus] + UDP [Golgi apparatus]
   Genes: B4galt2

17. (No3)
   pmet_MA-R07674 [Golgi apparatus] + 5.4616e-08 prot_P29752 [cytosol] → H+ [Golgi apparatus] + lactose [Golgi apparatus] + UDP [Golgi apparatus]
   Genes: Lalba

18. (No1)
   ATP + D-tagatose + 2.5025e-05 prot_P97328 → ADP + D-tagatose-6-phosphate + H+  (cytosol)
   Genes: Khk

19. (arm)
   D-tagatose-6-phosphate + ITP → pmet_MA-R04775  (cytosol)
   Genes: Pfkl or Pfkm or Pfkp

20. (No1)
   7.7809e-07 prot_P12382 + pmet_MA-R04775 → H+ + IDP + tagatose-1,6-bisphosphate  (cytosol)
   Genes: Pfkl

21. (reversible) (arm)
   H+ + IDP + tagatose-1,6-bisphosphate → pmet_MA-R04775_REV  (cytosol)
   Genes: Pfkl or Pfkm or Pfkp

22. (reversible) (No1)
   7.7809e-07 prot_P12382 + pmet_MA-R04775_REV → D-tagatose-6-phosphate + ITP  (cytosol)
   Genes: Pfkl

23. (arm)
   D-tagatose-6-phosphate → pmet_MA-R08762  (cytosol)
   Genes: Aldoa or Aldob or Aldoc

24. (No1)
   4.6529e-06 prot_P05064 + pmet_MA-R08762 → DHAP + glyceraldehyde  (cytosol)
   Genes: Aldoa

25. (reversible) (arm)
   DHAP + glyceraldehyde → pmet_MA-R08762_REV  (cytosol)
   Genes: Aldoa or Aldob or Aldoc

26. (reversible) (No1)
   4.6529e-06 prot_P05064 + pmet_MA-R08762_REV → D-tagatose-6-phosphate  (cytosol)
   Genes: Aldoa

27. (reversible) (arm)
   CTP + D-tagatose-6-phosphate → pmet_MA-R04774_REV  (cytosol)
   Genes: Pfkl or Pfkm or Pfkp

28. (reversible) (No1)
   7.7809e-07 prot_P12382 + pmet_MA-R04774_REV → CDP + H+ + tagatose-1,6-bisphosphate  (cytosol)
   Genes: Pfkl

29. (arm)
   CDP + H+ + tagatose-1,6-bisphosphate → pmet_MA-R04774  (cytosol)
   Genes: Pfkl or Pfkm or Pfkp

30. (No1)
   7.7809e-07 prot_P12382 + pmet_MA-R04774 → CTP + D-tagatose-6-phosphate  (cytosol)
   Genes: Pfkl

31. (No2)
   7.7809e-07 prot_P47857 + pmet_MA-R04774 → CTP + D-tagatose-6-phosphate  (cytosol)
   Genes: Pfkm

32. (No3)
   7.7809e-07 prot_Q9WUA3 + pmet_MA-R04774 → CTP + D-tagatose-6-phosphate  (cytosol)
   Genes: Pfkp

33. (reversible) (No2)
   7.7809e-07 prot_P47857 + pmet_MA-R04774_REV → CDP + H+ + tagatose-1,6-bisphosphate  (cytosol)
   Genes: Pfkm

34. (reversible) (No3)
   7.7809e-07 prot_Q9WUA3 + pmet_MA-R04774_REV → CDP + H+ + tagatose-1,6-bisphosphate  (cytosol)
   Genes: Pfkp

35. (reversible) (No2)
   4.6529e-06 prot_Q91Y97 + pmet_MA-R08762_REV → D-tagatose-6-phosphate  (cytosol)
   Genes: Aldob

36. (reversible) (No3)
   4.6529e-06 prot_P05063 + pmet_MA-R08762_REV → D-tagatose-6-phosphate  (cytosol)
   Genes: Aldoc

37. D-Tagatose 1-Phosphate D-Glyceraldehyde-3-Phosphate-Lyase (reversible) (No1)
   DHAP + glyceraldehyde + 4.6529e-06 prot_Q91Y97 → D-Tagatose 1-Phosphate  (cytosol)
   Genes: Aldob

38. D-Tagatose 1-Phosphate D-Glyceraldehyde-3-Phosphate-Lyase (No1)
   D-Tagatose 1-Phosphate + 4.6529e-06 prot_Q91Y97 → DHAP + glyceraldehyde  (cytosol)
   Genes: Aldob

39. (No2)
   4.6529e-06 prot_Q91Y97 + pmet_MA-R08762 → DHAP + glyceraldehyde  (cytosol)
   Genes: Aldob

40. (No3)
   4.6529e-06 prot_P05063 + pmet_MA-R08762 → DHAP + glyceraldehyde  (cytosol)
   Genes: Aldoc

41. (reversible) (No2)
   7.7809e-07 prot_P47857 + pmet_MA-R04775_REV → D-tagatose-6-phosphate + ITP  (cytosol)
   Genes: Pfkm

42. (reversible) (No3)
   7.7809e-07 prot_Q9WUA3 + pmet_MA-R04775_REV → D-tagatose-6-phosphate + ITP  (cytosol)
   Genes: Pfkp

43. (No2)
   7.7809e-07 prot_P47857 + pmet_MA-R04775 → H+ + IDP + tagatose-1,6-bisphosphate  (cytosol)
   Genes: Pfkm

44. (No3)
   7.7809e-07 prot_Q9WUA3 + pmet_MA-R04775 → H+ + IDP + tagatose-1,6-bisphosphate  (cytosol)
   Genes: Pfkp

45. Ketohexokinase (D-Tagatose) (No1)
   ATP + D-tagatose + 2.5025e-05 prot_P97328 → ADP + H+ + D-Tagatose 1-Phosphate  (cytosol)
   Genes: Khk

46. (No1)
   glucose-1-phosphate + H+ + UTP + 1.1201 prot_Q91ZJ5 → PPi + UDP-glucose  (cytosol)
   Genes: Ugp2

47. (No1)
   galactose-1-phosphate + UDP-glucose + 2.8345e-06 prot_Q03249 → glucose-1-phosphate + UDP-galactose  (cytosol)
   Genes: Galt

48. (No1)
   glucose-1-phosphate + UDP-galactose + 2.8345e-06 prot_Q03249 → alpha-D-galactose-1-phosphate + UDP-glucose  (cytosol)
   Genes: Galt

49. (No1)
   alpha-D-galactose-1-phosphate + H+ + UTP + 2.8345e-06 prot_Q03249 → PPi + UDP-galactose  (cytosol)
   Genes: Galt

50. (No1)
   UDP-galactose + 1.6835e-08 prot_Q8R059 → UDP-glucose  (cytosol)
   Genes: Gale

51. (reversible) (No1)
   UDP-glucose + 1.6835e-08 prot_Q8R059 → UDP-galactose  (cytosol)
   Genes: Gale

52. (reversible) (No1)
   alpha-D-galactose-1-phosphate + UDP-glucose + 2.8345e-06 prot_Q03249 → glucose-1-phosphate + UDP-galactose  (cytosol)
   Genes: Galt

53. (arm)
   ATP + galactose → pmet_MA-R04130  (cytosol)
   Genes: Galk1 or Galk2

54. (No1)
   pmet_MA-R04130 + 3.1928e-05 prot_Q9R0N0 → ADP + alpha-D-galactose-1-phosphate + H+  (cytosol)
   Genes: Galk1

55. (No2)
   pmet_MA-R04130 + 0.00011111 prot_Q68FH4 → ADP + alpha-D-galactose-1-phosphate + H+  (cytosol)
   Genes: Galk2

56. (arm)
   ATP + galactose → pmet_MA-R04414  (cytosol)
   Genes: Fam227b or Galk1 or Galk2

57. (No1)
   pmet_MA-R04414 + 3.1928e-05 prot_Q9D518 → ADP + galactose-1-phosphate + H+  (cytosol)
   Genes: Fam227b

58. (No2)
   3.1928e-05 prot_Q9R0N0 + pmet_MA-R04414 → ADP + galactose-1-phosphate + H+  (cytosol)
   Genes: Galk1

59. (No3)
   0.00011111 prot_Q68FH4 + pmet_MA-R04414 → ADP + galactose-1-phosphate + H+  (cytosol)
   Genes: Galk2

60. (arm)
   galactose + H+ + NADPH → pmet_MA-R08766  (cytosol)
   Genes: Akr1b3 or Akr1b8

61. (No1)
   pmet_MA-R08766 + 1.9425e-06 prot_P45376 → galactitol + NADP+  (cytosol)
   Genes: Akr1b3

62. (reversible) (arm)
   galactitol + NADP+ → pmet_MA-R08766_REV  (cytosol)
   Genes: Akr1b3 or Akr1b8

63. (reversible) (No1)
   1.9425e-06 prot_P45376 + pmet_MA-R08766_REV → galactose + H+ + NADPH  (cytosol)
   Genes: Akr1b3

64. (reversible) (No2)
   1.9425e-06 prot_P45377 + pmet_MA-R08766_REV → galactose + H+ + NADPH  (cytosol)
   Genes: Akr1b8

65. (No2)
   pmet_MA-R08766 + 1.9425e-06 prot_P45377 → galactitol + NADP+  (cytosol)
   Genes: Akr1b8